Bacillota_E_sp_3 (MetabioinfomicsLab/Sanguineti_2025_code): map01200
Organism: an organism or community that the file does not name
53 reactions and 25 genes.

1. ATP:carbamate phosphotransferase (rxn00114_c0), EC 2.7.2.2
   ATP + CO2 + NH3 ⇌ ADP + 2 H+ + Carbamoylphosphate  (cytosol)
   Genes: mca_mca_bin_173119_contig_29305_1655_2581

2. ATP:carbamate phosphotransferase (rxn01016_c0), EC 2.7.2.2
   ATP + Carbamate ⇌ ADP + Carbamoylphosphate  (cytosol)
   Genes: mca_mca_bin_173119_contig_29305_1655_2581

3. (S)-malate:NAD+ oxidoreductase (decarboxylating) (rxn00159_c0), EC 1.1.1.38
   NAD + L-Malate → NADH + CO2 + Pyruvate  (cytosol)
   Genes: mca_mca_bin_173119_contig_95829_1366_197

4. ATP:pyruvate,phosphate phosphotransferase (rxn00151_c0), EC 2.7.9.1
   ATP + Phosphate + Pyruvate → 2 H+ + AMP + PPi + Phosphoenolpyruvate  (cytosol)
   Genes: mca_mca_bin_173119_contig_131461_5889_3733

5. Pyruvate:carbon-dioxide ligase (ADP-forming) (rxn00250_c0), EC 6.4.1.1
   ATP + Pyruvate + H2CO3 → ADP + Phosphate + H+ + Oxaloacetate  (cytosol)
   Genes: mca_mca_bin_173119_contig_120347_1277_3

6. oxaloacetate carboxy-lyase (pyruvate-forming) (rxn00162_c0), EC 1.1.1.40
   H+ + Oxaloacetate → CO2 + Pyruvate  (cytosol)
   Genes: mca_mca_bin_173119_contig_171993_5045_6154 or mca_mca_bin_173119_contig_95829_1366_197

7. pyruvate ferredoxin oxidoreductase (rxn05938_c0), EC 1.2.7.1, 1.2.7.2
   H+ + CO2 + Acetyl-CoA + 2 Reducedferredoxin ⇌ Pyruvate + CoA + 2 Oxidizedferredoxin  (cytosol)
   Genes: mca_mca_bin_173119_contig_39349_419_1300 and mca_mca_bin_173119_contig_57835_931_1710

8. PDH2 (rxn10951_c0), EC 1.2.7.1, 1.2.7.2
   2 H+ + Pyruvate + CoA + FMN → CO2 + Acetyl-CoA + FMNH2  (cytosol)
   Genes: mca_mca_bin_173119_contig_39349_419_1300 and mca_mca_bin_173119_contig_57835_931_1710

9. Acetyl-CoA:carbon-dioxide ligase (ADP-forming) (rxn00533_c0), EC 6.4.1.2
   ATP + Acetyl-CoA + H2CO3 → ADP + Phosphate + H+ + Malonyl-CoA  (cytosol)
   Genes: mca_mca_bin_173119_contig_171993_2549_4084

10. D-4-Hydroxy-2-oxoglutarate glyoxylate-lyase (rxn15044_c0), EC 4.1.1.3, 7.2.4.2, 4.1.1.112
   (2R)-2-hydroxy-4-oxopentanedioate ⇌ Pyruvate + Glyoxalate  (cytosol)
   Genes: mca_mca_bin_173119_contig_171993_5045_6154 or mca_mca_bin_173119_contig_95829_1366_197

11. 2-oxobutanoate:ferredoxin 2-oxidoreductase (CoA-propionylating) (rxn05940_c0), EC 1.2.7.7
   CoA + 2-Oxobutyrate + 2 Oxidizedferredoxin → H+ + CO2 + Propionyl-CoA + 2 Reducedferredoxin  (cytosol)
   Genes: (mca_mca_bin_173119_contig_35183_1102_59 or mca_mca_bin_173119_contig_57835_931_1710) and mca_mca_bin_173119_contig_39349_419_1300

12. Propanoyl-CoA:carbon-dioxide ligase (ADP-forming) (rxn01355_c0), EC 6.4.1.3
   ATP + H2CO3 + Propionyl-CoA → ADP + Phosphate + H+ + D-methylmalonyl-CoA  (cytosol)
   Genes: mca_mca_bin_173119_contig_171993_2534_4084

13. Methylmalonyl-CoA epimerase (rxn01996_c0), EC 5.1.99.1
   L-methylmalonyl-CoA ⇌ D-methylmalonyl-CoA  (cytosol)
   Genes: mca_mca_bin_173119_contig_127159_2128_374

14. (S)-malate:NAD+ oxidoreductase (rxn00248_c0), EC 1.1.1.299
   NAD + L-Malate ⇌ H+ + NADH + Oxaloacetate  (cytosol)
   Genes: mca_mca_bin_173119_contig_95829_1366_197

15. (S)-Malate:NADP+ oxidoreductase (rxn00249_c0), EC 1.1.1.299
   NADP + L-Malate ⇌ H+ + NADPH + Oxaloacetate  (cytosol)
   Genes: mca_mca_bin_173119_contig_95829_1366_197

16. L-Aspartate:2-oxoglutarate aminotransferase (rxn00260_c0), EC 2.6.1.1
   2-Oxoglutarate + L-Aspartate ⇌ Oxaloacetate + L-Glutamate  (cytosol)
   Genes: mca_mca_bin_173119_contig_78321_2739_1567

17. L-Phenylalanine:2-oxoglutarate aminotransferase (rxn00493_c0), EC 2.6.1.1
   2-Oxoglutarate + L-Phenylalanine ⇌ L-Glutamate + Phenylpyruvate  (cytosol)
   Genes: mca_mca_bin_173119_contig_78321_2739_1567

18. L-Tyrosine:2-oxoglutarate aminotransferase (rxn00527_c0), EC 2.6.1.1
   2-Oxoglutarate + L-Tyrosine ⇌ L-Glutamate + p-hydroxyphenylpyruvate  (cytosol)
   Genes: mca_mca_bin_173119_contig_78321_2739_1567

19. L-Cysteine:2-oxoglutarate aminotransferase (rxn00647_c0), EC 2.6.1.1
   2-Oxoglutarate + L-Cysteine ⇌ L-Glutamate + Mercaptopyruvate  (cytosol)
   Genes: mca_mca_bin_173119_contig_78321_2739_1567

20. L-Cysteate:2-oxoglutarate aminotransferase (rxn01757_c0), EC 2.6.1.1
   2-Oxoglutarate + L-Cysteate ⇌ L-Glutamate + 3-Sulfopyruvate  (cytosol)
   Genes: mca_mca_bin_173119_contig_78321_2739_1567

21. 3-Sulfino-L-alanine:2-oxoglutarate aminotransferase (rxn01906_c0), EC 2.6.1.1
   2-Oxoglutarate + 3-Sulfinoalanine ⇌ L-Glutamate + 3-Sulfinopyruvate  (cytosol)
   Genes: mca_mca_bin_173119_contig_78321_2739_1567

22. L-erythro-4-Hydroxyglutamate:2-oxoglutarate aminotransferase (rxn15507_c0), EC 2.6.1.1
   2-Oxoglutarate + (2S,4R)-2-amino-4-hydroxypentanedioate ⇌ L-Glutamate + (2R)-2-hydroxy-4-oxopentanedioate  (cytosol)
   Genes: mca_mca_bin_173119_contig_78321_2739_1567

23. (S)-Malate:NADP+ oxidoreductase(oxaloacetate-decarboxylating) (rxn00161_c0), EC 1.1.1.40
   NADP + L-Malate → NADPH + CO2 + Pyruvate  (cytosol)
   Genes: mca_mca_bin_173119_contig_95829_1366_197

24. Glycolate:NAD+ oxidoreductase (rxn00512_c0), EC 1.1.1.29
   NAD + Glycolate → H+ + NADH + Glyoxalate  (cytosol)
   Genes: mca_mca_bin_173119_contig_162778_903_1

25. O3-acetyl-L-serine:hydrogen-sulfide 2-amino-2-carboxyethyltransferase (rxn00649_c0), EC 2.5.1.47
   H2S + O-Acetyl-L-serine → Acetate + L-Cysteine  (cytosol)

26. O3-Acetyl-L-serine acetate-lyase (adding hydrogen sulfide) (rxn02246_c0), EC 2.5.1.47
   O-Acetyl-L-serine + H2S2O3 ⇌ H+ + Acetate + S-sulfocysteine  (cytosol)
   Genes: mca_mca_bin_173119_contig_143898_4430_3507

27. cysteine synthase (Selenide) (rxn09886_c0), EC 2.5.1.47
   O-Acetyl-L-serine + Selenide ⇌ H+ + Acetate + L-Selenocysteine  (cytosol)
   Genes: mca_mca_bin_173119_contig_143898_4430_3507

28. (S)-malate hydro-lyase (fumarate-forming) (rxn00799_c0), EC 4.2.1.2
   L-Malate ⇌ H2O + Fumarate  (cytosol)
   Genes: mca_mca_bin_173119_contig_95829_2701_1478

29. D-Glycerate:NAD+ 2-oxidoreductase (rxn01011_c0), EC 1.1.1.29
   NAD + Glycerate ⇌ H+ + NADH + Hydroxypyruvate  (cytosol)
   Genes: mca_mca_bin_173119_contig_162778_903_1

30. ATP:3-phospho-D-glycerate 1-phosphotransferase (rxn01100_c0), EC 2.7.2.3
   ATP + 3-Phosphoglycerate ⇌ ADP + 1,3-Bisphospho-D-glycerate  (cytosol)
   Genes: mca_mca_bin_173119_contig_106599_2200_3345

31. D-Glyceraldehyde-3-phosphate:NAD+ oxidoreductase(phosphorylating) (rxn00781_c0), EC 1.2.1.12
   Phosphate + NAD + Glyceraldehyde3-phosphate ⇌ H+ + NADH + 1,3-Bisphospho-D-glycerate  (cytosol)
   Genes: mca_mca_bin_173119_contig_106599_1041_2027

32. D-Glyceraldehyde-3-phosphate:NADP+ oxidoreductase(phosphorylating) (rxn00782_c0), EC 1.2.1.13
   H+ + NADPH + 1,3-Bisphospho-D-glycerate → Phosphate + NADP + Glyceraldehyde3-phosphate  (cytosol)
   Genes: mca_mca_bin_173119_contig_106599_1041_2027

33. D-Fructose 6-phosphate:D-glyceraldehyde-3-phosphate glycolaldehyde transferase (rxn00785_c0), EC 2.2.1.1
   D-fructose-6-phosphate + Glyceraldehyde3-phosphate ⇌ D-Xylulose5-phosphate + D-Erythrose4-phosphate  (cytosol)
   Genes: mca_mca_bin_173119_contig_31152_7595_6822 and mca_mca_bin_173119_contig_31152_6740_5748

34. Sedoheptulose-7-phosphate:D-glyceraldehyde-3-phosphate glycolaldehyde transferase (rxn01200_c0), EC 2.2.1.1
   Glyceraldehyde3-phosphate + Sedoheptulose7-phosphate ⇌ ribose-5-phosphate + D-Xylulose5-phosphate  (cytosol)
   Genes: mca_mca_bin_173119_contig_31152_7595_6822 and mca_mca_bin_173119_contig_31152_6740_5748

35. ATP:D-ribose-5-phosphate diphosphotransferase (rxn00770_c0), EC 2.7.6.1
   ATP + ribose-5-phosphate → H+ + AMP + PRPP  (cytosol)
   Genes: mca_mca_bin_173119_contig_122977_1016_96

36. sedoheptulose-7-phosphate:D-glyceraldehyde-3-phosphate glycolaldehydetransferase (rxn04443_c0), EC 2.2.1.1
   ribose-5-phosphate + Aminofructose 6-phosphate ⇌ Sedoheptulose7-phosphate + Iminoerythrose 4-phosphate  (cytosol)
   Genes: mca_mca_bin_173119_contig_31152_7595_6822 and mca_mca_bin_173119_contig_31152_6740_5748

37. sedoheptulose-7-phosphate:D-glyceraldehyde-3-phosphate glyceronetransferase (rxn01333_c0), EC 2.2.1.2
   Glyceraldehyde3-phosphate + Sedoheptulose7-phosphate ⇌ D-fructose-6-phosphate + D-Erythrose4-phosphate  (cytosol)
   Genes: mca_mca_bin_173119_contig_25245_1540_890

38. beta-D-Fructose 6-phosphate:D-glyceraldehyde-3-phosphate glycolaldehyde transferase (rxn15271_c0), EC 2.2.1.1
   Glyceraldehyde3-phosphate + 6-O-phosphonato-beta-D-fructofuranose ⇌ D-Xylulose5-phosphate + D-Erythrose4-phosphate  (cytosol)
   Genes: mca_mca_bin_173119_contig_31152_7595_6822 and mca_mca_bin_173119_contig_31152_6740_5748

39. D-xylulose-5-phosphate:thiamin diphosphate glycolaldehydetransferase (rxn04676_c0), EC 2.2.1.1
   D-Xylulose5-phosphate + TPP ⇌ Glyceraldehyde3-phosphate + 2-(1,2-Dihydroxyethyl)-TPP  (cytosol)
   Genes: mca_mca_bin_173119_contig_31152_7595_6822 and mca_mca_bin_173119_contig_31152_6740_5748

40. Sedoheptulose-7-phosphate:D-glyceraldehyde-3-phosphate glycolaldehyde transferase (rxn15228_c0), EC 2.2.1.1
   Glyceraldehyde3-phosphate + Sedoheptulose7-phosphate ⇌ D-Xylulose5-phosphate + alpha-D-Ribose 5-phosphate  (cytosol)
   Genes: mca_mca_bin_173119_contig_31152_7595_6822 and mca_mca_bin_173119_contig_31152_6740_5748

41. ATP:D-ribose-5-phosphate diphosphotransferase (rxn15108_c0), EC 2.7.6.1
   ATP + alpha-D-Ribose 5-phosphate → H+ + AMP + PRPP  (cytosol)
   Genes: mca_mca_bin_173119_contig_122977_1016_96

42. sedoheptulose-7-phosphate:D-glyceraldehyde-3-phosphate glycolaldehydetransferase (rxn15630_c0), EC 2.2.1.1
   Aminofructose 6-phosphate + alpha-D-Ribose 5-phosphate ⇌ Sedoheptulose7-phosphate + Iminoerythrose 4-phosphate  (cytosol)
   Genes: mca_mca_bin_173119_contig_31152_7595_6822 and mca_mca_bin_173119_contig_31152_6740_5748

43. D-Sedoheptulose-7-phosphate:thiamin diphosphate glycolaldehydetransferase (rxn04678_c0), EC 2.2.1.1
   Sedoheptulose7-phosphate + TPP ⇌ ribose-5-phosphate + 2-(1,2-Dihydroxyethyl)-TPP  (cytosol)
   Genes: mca_mca_bin_173119_contig_31152_7595_6822 and mca_mca_bin_173119_contig_31152_6740_5748

44. D-Sedoheptulose-7-phosphate:thiamin diphosphate glycolaldehydetransferase (rxn15640_c0), EC 2.2.1.1
   Sedoheptulose7-phosphate + TPP ⇌ 2-(1,2-Dihydroxyethyl)-TPP + alpha-D-Ribose 5-phosphate  (cytosol)
   Genes: mca_mca_bin_173119_contig_31152_7595_6822 and mca_mca_bin_173119_contig_31152_6740_5748

45. (S)-3-Hydroxybutanoyl-CoA:NADP+ oxidoreductase (rxn01452_c0), EC 1.1.1.157
   H+ + NADPH + Acetoacetyl-CoA → NADP + (S)-3-Hydroxybutyryl-CoA  (cytosol)
   Genes: mca_mca_bin_173119_contig_40410_2449_3222

46. O3-Acetyl-L-serine acetate-lyase (adding hydrogen sulfide) (rxn02571_c0), EC 2.5.1.47
   O-Acetyl-L-serine + Selenide → H+ + Acetate + Selenocysteine  (cytosol)
   Genes: mca_mca_bin_173119_contig_143898_4430_3507

47. (S)-3-Hydroxybutanoyl-CoA:NADP+ oxidoreductase (rxn03861_c0), EC 1.1.1.157
   2 H+ + NADPH + Acetoacetyl-CoA → NADP + 3-Hydroxybutanoyl-CoA  (cytosol)
   Genes: mca_mca_bin_173119_contig_40410_2449_3222

48. (S)-3-hydroxyacyl-CoA:NAD+ oxidoreductase (rxn04750_c0), EC 1.1.1.157
   H+ + NADH + 3-Oxoadipyl-CoA → NAD + (3S)-3-Hydroxyadipyl-CoA  (cytosol)
   Genes: mca_mca_bin_173119_contig_40410_2449_3222

49. O3-acetyl-L-serine:thiosulfate 2-amino-2-carboxyethyltransferase (reducing, L-cysteine-forming) (rxn05733_c0), EC 2.5.1.49
   O-Acetyl-L-serine + H2S2O3 + trdrd → H+ + Acetate + L-Cysteine + trdox + Sulfite  (cytosol)
   Genes: mca_mca_bin_173119_contig_143898_4430_3507 or mca_mca_bin_173119_contig_155851_1370_2533

50. butanoyl-CoA:carbon-dioxide ligase (ADP-forming) (rxn14157_c0), EC 6.4.1.3
   ATP + 4 H+ + H2CO3 + Butyryl-CoA → ADP + Phosphate + Ethylmalonyl-CoA  (cytosol)
   Genes: mca_mca_bin_173119_contig_171993_2534_4084

51. Formate:tetrahydrofolate ligase (ADP-forming) (rxn00690_c0), EC 6.3.4.3
   ATP + Formate + Tetrahydrofolate → ADP + Phosphate + 10-Formyltetrahydrofolate  (cytosol)
   Genes: mca_mca_bin_173119_contig_101853_488_2179

52. 5,10-Methylenetetrahydrofolate:glycine hydroxymethyltransferase (rxn00692_c0), EC 2.1.2.1
   H2O + Glycine + 5-10-Methylenetetrahydrofolate ⇌ L-Serine + Tetrahydrofolate  (cytosol)
   Genes: mca_mca_bin_173119_contig_4114_5_937

53. 5,10-methylenetetrahydromethanopterin:glycine hydroxymethyltransferase (rxn15964_c0), EC 2.1.2.1
   L-Serine + H4MPT → H2O + Glycine + 5,10-Methylenetetrahydromethanopterin  (cytosol)
   Genes: mca_mca_bin_173119_contig_4114_5_937 Closed in the default model.